bigg_universe (cdanielmachado/carveme): Peptidoglycan Metabolism
Organism: an organism or community that the file does not name
19 reactions.
The model file names no subsystems; reactions are grouped by the subsystem or pathway that their identifiers have in BiGG, VMH, KEGG or MetaCyc, so a group may be only a fragment of its pathway.

1. Peptidoglycan subunit synthesis (PPTGS)
   Undecaprenyl-diphospho-N-acetylmuramoyl-(N-acetylglucosamine)-L-ala-D-glu-meso-2,6-diaminopimeloyl-D-ala-D-ala <=> H+ + Peptidoglycan subunit of Escherichia coli + Undecaprenyl diphosphate  (cytosol)
   MetaNetX MNXR143306

2. PPTGS TB1 (PPTGS_TB1)
   Undecaprenyl-diphospho-N-acetylmuramoyl-(N-acetylglucosamine)-L-alanyl-D-glutamyl-L-lysyl-D-alanyl-D-alanine <=> H+ + Peptidoglycan subunit (for Mycobacterium tuberculosis) + Undecaprenyl diphosphate  (cytosol)
   MetaNetX MNXR103146

3. PPTGS TB2 (PPTGS_TB2)
   Undecaprenyl-diphospho-N-acetylmuramoyl-(N-acetylglucosamine)-L-alanyl-gamma-D-glutamyl-L-lysyl-D-alanyl-D-alanine <=> H+ + Peptidoglycan subunit (for Mycobacterium tuberculosis) + Undecaprenyl diphosphate  (cytosol)
   MetaNetX MNXR103147

4. UAAGLS1, EC 6.3.2.7
   ATP + L-Lysine + UDP-N-acetylmuramoyl-L-alanyl-D-glutamate <=> ADP + H+ + Phosphate + UDP-N-acetylmuramoyl-L-alanyl-D-glutamyl-L-lysine  (cytosol)
   MetaNetX MNXR105014

5. UDP N acetylmuramoyl L alanyl D glutamyl L lysyl D alanyl D alanine synthetase alpha glutamate (UGLDDS1), EC 6.3.2.10
   D-Alanyl-D-alanine + ATP + UDP-N-acetylmuramoyl-L-alanyl-D-glutamyl-L-lysine <=> ADP + Phosphate + UDP-N-acetylmuramoyl-L-alanyl-D-glutamyl-L-lysyl-D-alanyl-D-alanine  (cytosol)
   MetaNetX MNXR138915

6. Phospho N acetylmuramoyl pentapeptide transferase alpha glutamate (PAPPT1), EC 2.7.8.13
   UDP-N-acetylmuramoyl-L-alanyl-D-glutamyl-L-lysyl-D-alanyl-D-alanine + Undecaprenyl phosphate <=> Undecaprenyl-diphospho-N-acetylmuramoyl-L-alanyl-D-glutamyl-L-lysyl-D-alanyl-D-alanine + UMP  (cytosol)
   MetaNetX MNXR138683

7. UDP N acetylglucosamine N acetylmuramyl pentapeptide pyrophosphoryl undecaprenol N acetylglucosamine transferase (UAGPT1), EC 2.4.1.227
   Undecaprenyl-diphospho-N-acetylmuramoyl-L-alanyl-D-glutamyl-L-lysyl-D-alanyl-D-alanine + UDP-N-acetyl-D-glucosamine <=> H+ + Undecaprenyl-diphospho-N-acetylmuramoyl-(N-acetylglucosamine)-L-alanyl-D-glutamyl-L-lysyl-D-alanyl-D-alanine + UDP  (cytosol)
   MetaNetX MNXR105035

8. GLNSP1, EC 6.3.1.2
   ATP + Ammonium + Undecaprenyl-diphospho-N-acetylmuramoyl-(N-acetylglucosamine)-L-alanyl-D-glutamyl-L-lysyl-D-alanyl-D-alanine <=> ADP + H+ + Phosphate + Undecaprenyl-diphospho-N-acetylmuramoyl-(N-acetylglucosamine)-L-alanyl-D-glutaminyl-L-lysyl-D-alanyl-D-alanine  (cytosol)
   MetaNetX MNXR100252

9. Phospho-N-acetylmuramoyl-pentapeptide-transferase (gamma-glutamate) (PAPPT2), EC 2.7.8.13
   UDP-N-acetylmuramoyl-L-alanyl-gamma-D-glutamyl-L-lysyl-D-alanyl-D-alanine + Undecaprenyl phosphate <=> Undecaprenyl-diphospho-N-acetylmuramoyl-L-alanyl-gamma-D-glutamyl-L-lysyl-D-alanyl-D-alanine + UMP  (cytosol)
   MetaNetX MNXR102372

10. UDP-N-acetylglucosamine-N-acetylmuramyl-(pentapeptide)pyrophosphoryl-undecaprenol N-acetylglucosamine transferase (UAGPT2), EC 2.4.1.227
   Undecaprenyl-diphospho-N-acetylmuramoyl-L-alanyl-gamma-D-glutamyl-L-lysyl-D-alanyl-D-alanine + UDP-N-acetyl-D-glucosamine <=> H+ + Undecaprenyl-diphospho-N-acetylmuramoyl-(N-acetylglucosamine)-L-alanyl-gamma-D-glutamyl-L-lysyl-D-alanyl-D-alanine + UDP  (cytosol)
   Rhea 23192, 23193; KEGG R05662, R06173; MetaNetX MNXR105036

11. Glutamine synthetase (uaaGgla) (GLNSP2), EC 6.3.1.2, 6.3.5.-
   ATP + Ammonium + Undecaprenyl-diphospho-N-acetylmuramoyl-(N-acetylglucosamine)-L-alanyl-gamma-D-glutamyl-L-lysyl-D-alanyl-D-alanine <=> ADP + H+ + Phosphate + Undecaprenyl-diphospho-N-acetylmuramoyl-(N-acetylglucosamine)-L-alanyl-D-isoglutaminyl-L-lysyl-D-alanyl-D-alanine  (cytosol)
   KEGG R05030; MetaNetX MNXR100253

12. PGPPT3
   Undecaprenyl phosphate + UDP-N-glycolylmuramoyl-L-alanyl-D-glutamyl-meso-2,6-diaminopimeloyl-D-alanyl-D-alanine <=> Undecaprenyl-diphospho-N-glycolylmuramoyl-L-alanyl-D-glutamyl-meso-2,6-diaminopimeloyl-D-alanyl-D-alanine + UMP  (cytosol)
   MetaNetX MNXR102579

13. UGGPT3
   UDP-N-acetyl-D-glucosamine + Undecaprenyl-diphospho-N-glycolylmuramoyl-L-alanyl-D-glutamyl-meso-2,6-diaminopimeloyl-D-alanyl-D-alanine <=> H+ + UDP + Undecaprenyl-diphospho-N-glycolylmuramoyl-(N-acetylglucosamine)-L-ala-D-glu-meso-2,6-diaminopimeloyl-D-ala-D-ala  (cytosol)
   MetaNetX MNXR105085

14. UDP-N-acetylmuramoyl-L-alanyl-D-glutamyl-L-lysine synthetase (gamma-glutamate) (UAAGLS2), EC 6.3.2.7
   ATP + L-Lysine + UDP-N-acetylmuramoyl-L-alanyl-D-glutamate <=> ADP + H+ + Phosphate + UDP-N-acetylmuramoyl-L-alanyl-gamma-D-glutamyl-L-lysine  (cytosol)
   Rhea 17969, 17970; KEGG R02786; MetaNetX MNXR105015

15. UDP-N-acetylmuramoyl-L-alanyl-D-glutamyl-L-lysyl-D-alanyl-D-alanine synthetase (gamma-glutamate) (UGLDDS2), EC 6.3.2.10
   D-Alanyl-D-alanine + ATP + UDP-N-acetylmuramoyl-L-alanyl-gamma-D-glutamyl-L-lysine <=> ADP + Phosphate + UDP-N-acetylmuramoyl-L-alanyl-gamma-D-glutamyl-L-lysyl-D-alanyl-D-alanine  (cytosol)
   MetaNetX MNXR105088

16. UGMAS
   L-Alanine + ATP + UDP-N-glycolylmuramate <=> ADP + H+ + Phosphate + UDP-N-glycolylmuramoyl-L-alanine  (cytosol)
   MetaNetX MNXR105093

17. UGMAGS
   ATP + D-Glutamate + UDP-N-glycolylmuramoyl-L-alanine <=> ADP + H+ + Phosphate + UDP-N-glycolylmuramoyl-L-alanyl-D-glutamate  (cytosol)
   MetaNetX MNXR105092

18. UGAGDS
   Meso-2,6-Diaminoheptanedioate + ATP + UDP-N-glycolylmuramoyl-L-alanyl-D-glutamate <=> ADP + H+ + Phosphate + UDP-N-glycolylmuramoyl-L-alanyl-D-gamma-glutamyl-meso-2,6-diaminopimelate  (cytosol)
   MetaNetX MNXR105078

19. UGMDDS2
   D-Alanyl-D-alanine + ATP + UDP-N-glycolylmuramoyl-L-alanyl-D-gamma-glutamyl-meso-2,6-diaminopimelate <=> ADP + H+ + Phosphate + UDP-N-glycolylmuramoyl-L-alanyl-D-glutamyl-meso-2,6-diaminopimeloyl-D-alanyl-D-alanine  (cytosol)
   MetaNetX MNXR105095